Tetrahydrobiopterin metabolism in Escherichia coli TA206
Subsystem of AGORA2 Escherichia coli TA206, a genome-scale metabolic model of Escherichia coli TA206, version 2.01. It holds 3 reactions and 2 genes.

1. 6, 7-Dihydropteridine Reductase (DHPR), EC 1.5.1.34
   6,7-dihydrobiopterin + H+ + NADH -> NAD+ + 5,6,7,8-tetrahydrobiopterin  (cytosol)
   Genes: ECKG_RS21310
   MetaNetX MNXR97436

2. GTP Cyclohydrolase I (GTPCI), EC 3.5.4.16
   GTP + H2O -> 7,8-dihydroneopterin 3-triphosphate(4-) + Formate + H+  (cytosol)
   Genes: 656440.3.2139_1.peg
   Rhea 17476; KEGG R00424; MetaNetX MNXR100453

3. NADPH:6, 7-Dihydropteridine Oxidoreductase Ec:1.5.1.34 (r0398)
   6,7-dihydrobiopterin + H+ + NADPH -> NADP+ + 5,6,7,8-tetrahydrobiopterin  (cytosol)
   Genes: ECKG_RS21310
   MetaNetX MNXR105334